Valine, leucine, and isoleucine metabolism in Fusobacterium nucleatum subsp. animalis D11
Subsystem of AGORA 1.03 Fusobacterium nucleatum subsp. animalis D11, a genome-scale metabolic model of Fusobacterium nucleatum subsp. animalis D11. It holds 7 reactions and 9 genes.

1. (S)-2-methylbutanoyl-CoA:oxygen 2,3-oxidoreductase, EC 1.3.99.2
   2 2-methylbutanoyl-CoA(4-) + O2 → 2 2-methylcrotonoyl-CoA(4-) + 2 Water  (cytosol)
   Genes: 556264.3.peg.1007 or (556264.3.peg.2179 and 556264.3.peg.469) or 556264.3.peg.957

2. acyl-CoA dehydrogenase (Isobutiryl-CoA), EC 1.3.99.2
   2 isobutyryl-CoA(4-) + O2 → 2 2-Methylprop-2-enoyl-CoA + 2 Water  (cytosol)
   Genes: 556264.3.peg.1007 or (556264.3.peg.2179 and 556264.3.peg.469) or 556264.3.peg.957

3. 3 hydroxyisobutyrate dehydrogenase
   3-hydroxy-2-methylpropanoate + Nicotinamide adenine dinucleotide → 2-methyl-3-oxopropanoate + proton + Nicotinamide adenine dinucleotide - reduced  (cytosol)
   Genes: 556264.3.peg.775

4. 2-Methylacetyl-CoA thiolase, EC 2.3.1.16, 2.3.1.9
   2-methylacetoacetyl-CoA(4-) + Coenzyme A → Acetyl-CoA + Propanoyl-CoA  (cytosol)
   Genes: 556264.3.peg.321

5. methylmalonate-semialdehyde dehydrogenase (propanol), EC 1.2.1.87
   Coenzyme A + Nicotinamide adenine dinucleotide + Propanal → proton + Nicotinamide adenine dinucleotide - reduced + Propanoyl-CoA  (cytosol)
   Genes: 556264.3.peg.560

6. 3-oxoacid CoA-transferase (Succinyl-CoA: acetoacetate)
   acetoacetate + Succinyl-CoA ⇌ Acetoacetyl-CoA + Succinate  (cytosol)
   Genes: 556264.3.peg.534 and 556264.3.peg.535

7. 2-Oxo-4-methyl-3-carboxypentanoate decarboxylation, EC 1.1.1.85
   3-Carboxy-4-methyl-2-oxopentanoate + proton → 4-methyl-2-oxopentanoate + carbon dioxide  (cytosol)

Genes: 556264.3.peg.1007, 556264.3.peg.2179, 556264.3.peg.469, 556264.3.peg.957, 556264.3.peg.775, 556264.3.peg.321, 556264.3.peg.560, 556264.3.peg.534, 556264.3.peg.535